EMBL GEMs Parabacteroides goldsteinii DSM 19448 WAL 12034: Mannan Metabolism
Organism: Parabacteroides goldsteinii DSM 19448 WAL 12034
3 reactions and 1 gene.
The model file names no subsystems; reactions are grouped by the subsystem or pathway that their identifiers have in BiGG, VMH, KEGG or MetaCyc, so a group may be only a fragment of its pathway.

- H2O + Mannotetraose -> D-Mannose + Mannotriose (beta-1,4) in the cytosol. Mannase, encoded by WP_046146204.1.
- H2O + Mannotriose (beta-1,4) -> D-Mannose + Mannobiose (beta-1,4) in the cytosol. Mannase, encoded by WP_046146204.1.
- H2O + Mannobiose (beta-1,4) -> 2 D-Mannose in the cytosol. Mannase, encoded by WP_046146204.1.